GCF_001718855.1 (allons42/eBiota): Fatty Acid Metabolism
Organism: an organism or community that the file does not name
11 reactions and 3 genes.
The model file names no subsystems; reactions are grouped by the subsystem or pathway that their identifiers have in BiGG, VMH, KEGG or MetaCyc, so a group may be only a fragment of its pathway.

1. PHDCATA
   Acyl carrier protein + Phenol palmitic coenzyme A <=> CoA + Phenol palmitic acid ACP  (cytosol)

2. Fatty acid oxidation (tetradecanoate) (FAO1)
   ATP + 7 CoA + 6 FAD + 6 H2O + 6 NAD+ + Tetradecanoate (n-C14:0) => 7 Acetyl-CoA + AMP + 6 FADH2 + 6 H+ + 6 NADH + Diphosphate  (cytosol)
   Genes: WP_060055011.1 and WP_069269855.1

3. Fatty acid synthase  n C80   lumped reaction (FAS80_L), EC 2.3.1.85
   Acetyl-CoA + 8 H+ + 3 Malonyl-CoA + 6 NADPH => 3 CO2 + 4 CoA + 2 H2O + 6 NADP+ + Octanoate (n-C8:0)  (cytosol)
   Genes: WP_045567599.1

4. Fatty acid synthase  n C100 (FAS100), EC 2.3.1.85
   3 H+ + Malonyl-CoA + 2 NADPH + Octanoate (n-C8:0) => CO2 + CoA + Decanoate (n-C10:0) + H2O + 2 NADP+  (cytosol)
   Genes: WP_045567599.1

5. Fatty acid synthase  n C120 (FAS120), EC 2.3.1.85
   Decanoate (n-C10:0) + 3 H+ + Malonyl-CoA + 2 NADPH => CO2 + CoA + Dodecanoate (n-C12:0) + H2O + 2 NADP+  (cytosol)
   Genes: WP_045567599.1

6. Fatty acid synthase  n C140 (FAS140), EC 2.3.1.85
   Dodecanoate (n-C12:0) + 3 H+ + Malonyl-CoA + 2 NADPH => CO2 + CoA + H2O + 2 NADP+ + Tetradecanoate (n-C14:0)  (cytosol)
   Genes: WP_045567599.1

7. Fatty acid synthase  n C160 (FAS160), EC 2.3.1.85
   3 H+ + Malonyl-CoA + 2 NADPH + Tetradecanoate (n-C14:0) => CO2 + CoA + H2O + Hexadecanoate (n-C16:0) + 2 NADP+  (cytosol)
   Genes: WP_045567599.1

8. Fatty acid oxidation (n-C16:0) (FAO2)
   ATP + 8 CoA + 7 FAD + 7 H2O + Hexadecanoate (n-C16:0) + 7 NAD+ => 8 Acetyl-CoA + AMP + 7 FADH2 + 7 H+ + 7 NADH + Diphosphate  (cytosol)
   Genes: WP_060055011.1 and WP_069269855.1

9. Fatty acid synthase  n C180 (FAS180), EC 2.3.1.85
   3 H+ + Hexadecanoate (n-C16:0) + Malonyl-CoA + 2 NADPH => CO2 + CoA + H2O + 2 NADP+ + Octadecanoate (n-C18:0)  (cytosol)
   Genes: WP_045567599.1

10. Fatty acid oxidation (octadecanoate) (FAO3)
   ATP + 9 CoA + 8 FAD + 8 H2O + 8 NAD+ + Octadecanoate (n-C18:0) => 9 Acetyl-CoA + AMP + 8 FADH2 + 8 H+ + 8 NADH + Diphosphate  (cytosol)
   Genes: WP_060055011.1 and WP_069269855.1

11. FAS200
   3 H+ + Malonyl-CoA + 2 NADPH + Octadecanoate (n-C18:0) => CO2 + CoA + H2O + 2 NADP+ + Arachidic acid  (cytosol)